One subsystem of Gut microbiome atlas model msp_0048, a genome-scale metabolic model of [Eubacterium] sp. CAG:38 (metagenomic species pangenome msp_0048): 10 reactions.
The model file names no subsystems; reactions are grouped by the subsystem or pathway that their identifiers have in BiGG, VMH, KEGG or MetaCyc, so a group may be only a fragment of its pathway.

1. ATP:4-amino-5-hydroxymethyl-2-methylpyrimidine 5-phosphotransferase, EC 2.7.1.49
   ATP + Toxopyrimidine => ADP + 4-Amino-5-phosphomethyl-2-methylpyrimidine  (cytosol)

2. ATP:4-amino-2-methyl-5-phosphomethylpyrimidine phosphotransferase, EC 2.7.4.7
   ATP + 4-Amino-5-phosphomethyl-2-methylpyrimidine <=> ADP + 4-Amino-2-methyl-5-diphosphomethylpyrimidine  (cytosol)

3. 2-Methyl-4-amino-5-hydroxymethylpyrimidine-diphosphate:4-methyl-5-, EC 2.5.1.3
   H+ + 4-Methyl-5--2-phosphoethyl-thiazole + 4-Amino-2-methyl-5-diphosphomethylpyrimidine <=> PPi + Thiamine phosphate  (cytosol)

4. thiamin phosphatase, extracellular, EC 3.1.3.-, 3.1.3.2
   H2O + Thiamine phosphate => Phosphate + H+ + Thiamin  (cytosol)

5. ATP:thiamin pyrophosphotransferase, EC 2.7.6.2
   ATP + Thiamin => AMP + TPP  (cytosol)

6. Thiamin diphosphate phosphohydrolase, EC 3.6.1.15
   H2O + TPP => Phosphate + H+ + Thiamine phosphate  (cytosol)

7. ATP:thiamin pyrophosphotransferase, EC 2.7.4.15, 2.7.6.2
   ATP + TPP <=> ADP + Thiamin triphosphate  (cytosol)

8. ATP:4-methyl-5-(2-hydroxyethyl)-thiazole 2-phosphotransferase, EC 2.7.1.50
   ATP + 4-Methyl-5--2-hydroxyethyl-thiazole => ADP + 4-Methyl-5--2-phosphoethyl-thiazole  (cytosol)

9. 1-Deoxy-D-xylulose-5-phosphate pyruvate-lyase (carboxylating), EC 2.2.1.7
   Pyruvate + H+ + Glyceraldehyde3-phosphate => CO2 + 1-deoxy-D-xylulose5-phosphate  (cytosol)

10. L-cysteine:[ThiI] sulfurtransferase, EC 2.8.1.7
   L-Cysteine + C15811 <=> L-Alanine + C15812  (cytosol)

Subsystem: Thiamine metabolism